EMBL GEMs Microvirga massiliensis JC119: Butanoate metabolism
Organism: Microvirga massiliensis JC119
3 reactions and 3 genes.
The model file names no subsystems; reactions are grouped by the subsystem or pathway that their identifiers have in BiGG, VMH, KEGG or MetaCyc, so a group may be only a fragment of its pathway.

1. 4-hydroxybutanoyl-CoA dehydratase
   4-Hydroxybutanoyl-CoA → H2O + Vinylacetyl-CoA  (cytosol)
   Genes: WP_046864360.1

2. R R  butanediol dehydrogenase, EC 1.1.1.4
   Nicotinamide adenine dinucleotide + R R 2 3 Butanediol ⇌ H+ + Nicotinamide adenine dinucleotide - reduced + R Acetoin  (cytosol)
   Genes: WP_046863534.1

3. HCO3 equilibration reaction, EC 4.2.1.1
   CO2 + H2O ⇌ H+ + Bicarbonate  (cytosol)
   Genes: WP_046861748.1 (can also be spontaneous)

Genes: WP_046864360.1, WP_046863534.1, WP_046861748.1